One subsystem of ST32133_grampos_2022gapclosed (jeremymchacon/comets_protocols), a genome-scale metabolic model of an organism or community that the file does not name: 3 reactions and 12 genes.
The model file names no subsystems; reactions are grouped by the subsystem or pathway that their identifiers have in BiGG, VMH, KEGG or MetaCyc, so a group may be only a fragment of its pathway.

1. Acetyl-CoA synthase (propionate), EC 6.2.1.17
   ATP + CoA + Propionate (n-C3:0) → AMP + Propanoyl-CoA + Diphosphate  (cytosol)
   Genes: G_ST2676247147 or ST2676248547 or ST2676251572 or ST2676254779

2. Propionyl-CoA carboxylase, EC 6.4.1.3
   ATP + Bicarbonate + Propanoyl-CoA → ADP + H+ + (S)-Methylmalonyl-CoA + Phosphate  (cytosol)
   Genes: G_ST2676250749 or ST2676253907 or ST2676255445 or (G_ST2676250748 and ST2676252644) or (G_ST2676252643 and ST2676252644) or (G_ST2676252643 and ST2676256697)

3. (S)-Methylmalonate semialdehyde:NAD+ oxidoreductase (CoA-propanoylating), EC 1.2.1.27
   CoA + NAD+ + (S)-Methylmalonate semialdehyde → CO2 + NADH + Propanoyl-CoA  (cytosol)
   Genes: ST2676248495

Genes: G_ST2676247147, ST2676248547, ST2676251572, ST2676254779, ST2676248495, G_ST2676250749, ST2676253907, ST2676255445, G_ST2676250748, ST2676252644, G_ST2676252643, ST2676256697

Subsystem: Propanoate metabolism